A KEGG organism pathway
Organism: Saccharolobus islandicus LAL14/1 (Prokaryotes > Archaea > Thermoproteota > Saccharolobus) (part 5 of 5)
The steps and any description are KEGG's general ones. This genome's genes are matched to them by orthology.

Further reactions
D-Fructose 1-phosphate <=> Glycerone phosphate. D-Fructose 1-phosphate <=> Glycerone phosphate + D-Glyceraldehyde (R02568, EC 4.1.2.13). Catalysed by fructose 1,6-bisphosphate aldolase/phosphatase: SiL_1705; fructose-bisphosphate aldolase, class I: SiL_1991.
alpha-D-Glucose <=> beta-D-Glucose (R01602, EC 5.1.3.3). Catalysed by aldose 1-epimerase: SiL_2411.
alpha-D-Glucose <=> Dextrin. Dextrin + H2O <=> D-Glucose + Dextrin (R01791, EC 3.2.1.3). Catalysed by glucoamylase: SiL_0253.
Uracil <=> Cytosine. Cytosine + H2O <=> Uracil + Ammonia (R00974, EC 3.5.4.1). Catalysed by cytosine/creatinine deaminase: SiL_2388.
CDP <=> CMP. ATP + CMP <=> ADP + CDP (R00512, EC 2.7.4.25). Catalysed by CMP/dCMP kinase: SiL_1305.
dCTP <=> dUTP. dCTP + H2O <=> dUTP + Ammonia (R02325, EC 3.5.4.13). Catalysed by dCTP deaminase: SiL_1798, SiL_2246.
dUDP <=> dUMP. ATP + dUMP <=> ADP + dUDP (R02098, EC 2.7.4.9). Catalysed by dTMP kinase: SiL_0347, SiL_0348, SiL_1218.
L-Serine <=> 5,10-Methylenetetrahydromethanopterin. L-Serine + 5,6,7,8-Tetrahydromethanopterin <=> 5,10-Methylenetetrahydromethanopterin + Glycine + H2O (R09099, EC 2.1.2.1). Catalysed by glycine hydroxymethyltransferase: SiL_1460.
Heme <=> Heme O. Heme + H2O + trans,trans-Farnesyl diphosphate <=> Heme O + Diphosphate (R07411, EC 2.5.1.141). Catalysed by heme o synthase: SiL_1359.
Hydroxyproline <=> L-1-Pyrroline-3-hydroxy-5-carboxylate. Hydroxyproline + NAD+ <=> L-1-Pyrroline-3-hydroxy-5-carboxylate + NADH + H+ (R03291, EC 1.5.1.2). Catalysed by pyrroline-5-carboxylate reductase: SiL_1502.
Hydroxyproline <=> L-1-Pyrroline-3-hydroxy-5-carboxylate. Hydroxyproline + NADP+ <=> L-1-Pyrroline-3-hydroxy-5-carboxylate + NADPH + H+ (R03293, EC 1.5.1.2). Catalysed by pyrroline-5-carboxylate reductase: SiL_1502.
alpha-D-Ribose 1-phosphate <=> D-Ribose 5-phosphate (R01057, EC 5.4.2.2). Catalysed by phosphomannomutase / phosphoglucomutase: SiL_1781.
UMP <=> Uracil. UMP + Diphosphate <=> Uracil + 5-Phospho-alpha-D-ribose 1-diphosphate (R00966, EC 2.4.2.9). Catalysed by uracil phosphoribosyltransferase: SiL_1756.
Riboflavin <=> FMN. CTP + Riboflavin <=> CDP + FMN (R08574, EC 2.7.1.161). Catalysed by riboflavin kinase, archaea type: SiL_1131.
Thiamin diphosphate <=> Thiamin monophosphate. Thiamin diphosphate + H2O <=> Thiamin monophosphate + Orthophosphate (R00615, EC 3.6.1.15). Catalysed by nucleoside-triphosphatase: SiL_2629.
Thiamin diphosphate <=> Thiamin triphosphate. Thiamin diphosphate + ADP <=> Thiamin triphosphate + AMP (R11319, EC 2.7.4.3). Catalysed by adenylate kinase: SiL_1302.
Inositol 1-phosphate <=> myo-Inositol. Inositol 1-phosphate + H2O <=> myo-Inositol + Orthophosphate (R01185, EC 3.1.3.25). Catalysed by myo-inositol-1(or 4)-monophosphatase: SiL_0202.
Links Menaquinol and Menaquinone. 2 Menaquinol + Oxygen + n H+ <=> 2 Menaquinone + 2 H2O + n H+ (R09492, EC 7.1.1.5). Catalysed by cytochrome aa3-600 menaquinol oxidase subunit II: SiL_2232.
Menaquinone <=> Menaquinol. Menaquinone + H+ + NADH <=> Menaquinol + NAD+ (R02964, EC 1.6.5.2). Catalysed by NAD(P)H dehydrogenase (quinone): SiL_2064.
2-Polyprenyl-6-methoxy-1,4-benzoquinone <=> 2-Polyprenyl-3-methyl-6-methoxy-1,4-benzoquinone. 2-Polyprenyl-6-methoxy-1,4-benzoquinone + S-Adenosyl-L-methionine <=> 2-Polyprenyl-3-methyl-6-methoxy-1,4-benzoquinone + S-Adenosyl-L-homocysteine (R08774). Catalysed by demethylmenaquinone methyltransferase / 2-methoxy-6-polyprenyl-1,4-benzoquinol methylase: SiL_0690.
Sucrose <=> D-Glucose + D-Fructose. Sucrose + H2O <=> D-Fructose + D-Glucose (R00801, EC 3.2.1.20). Catalysed by alpha-glucosidase: SiL_2157.
D-Glucose + ADP-glucose <=> alpha,alpha-Trehalose. ADP-glucose + D-Glucose <=> alpha,alpha-Trehalose + ADP (R08946, EC 2.4.1.245). Catalysed by trehalose synthase: SiL_2546.
alpha,alpha-Trehalose <=> D-Glucose. alpha,alpha-Trehalose + H2O <=> 2 D-Glucose (R00010, EC 3.2.1.28). Catalysed by alpha,alpha-trehalase: SiL_2405, SiL_2416.
UDP-glucose <=> alpha,alpha-Trehalose. UDP-glucose + D-Glucose <=> alpha,alpha-Trehalose + UDP (R11306, EC 2.4.1.245). Catalysed by trehalose synthase: SiL_2546.
O-Succinyl-L-homoserine <=> 2-Oxobutanoate. O-Succinyl-L-homoserine + H2O <=> 2-Oxobutanoate + Succinate + Ammonia (R00999, EC 2.5.1.48). Catalysed by cystathionine gamma-synthase: SiL_0158.
O-Succinyl-L-homoserine <=> L-Homocysteine. O-Succinyl-L-homoserine + Hydrogen sulfide <=> L-Homocysteine + Succinate (R01288, EC 2.5.1.48). Catalysed by cystathionine gamma-synthase: SiL_0158.
Adenosyl cobyrinate hexaamide <=> Adenosyl cobinamide. Adenosyl cobyrinate hexaamide + (R)-1-Aminopropan-2-ol <=> Adenosyl cobinamide + H2O (R05226, EC 3.5.1.90). Catalysed by adenosylcobinamide hydrolase: SiL_0543.
(Indol-3-yl)acetamide <=> Indole-3-acetate. (Indol-3-yl)acetamide + H2O <=> Indole-3-acetate + Ammonia (R03096, EC 3.5.1.4). Catalysed by amidase: SiL_0331.
Phenylacetyl-CoA <=> Phenylacetic acid. Phenylacetyl-CoA + H2O <=> Phenylacetic acid + CoA (R09840, EC 3.1.2.-). Catalysed by acyl-CoA thioesterase: SiL_2531.
3-Oxoadipate <=> 2-Maleylacetate. 3-Oxoadipate + NAD+ <=> 2-Maleylacetate + NADH + H+ (R02988, EC 1.3.1.32). Catalysed by maleylacetate reductase: SiL_0273.
3-Oxoadipate <=> 2-Maleylacetate. 3-Oxoadipate + NADP+ <=> 2-Maleylacetate + NADPH + H+ (R02989, EC 1.3.1.32). Catalysed by maleylacetate reductase: SiL_0273.
Formylanthranilate <=> Anthranilate. Formylanthranilate + H2O <=> Formate + Anthranilate (R00988, EC 3.5.1.9). Catalysed by arylformamidase: SiL_2141.
Nicotinate D-ribonucleotide <=> Nicotinate. Nicotinate D-ribonucleotide + Diphosphate + ADP + Orthophosphate <=> Nicotinate + 5-Phospho-alpha-D-ribose 1-diphosphate + ATP + H2O + H+ (R01724, EC 6.3.4.21). Catalysed by nicotinate phosphoribosyltransferase: SiL_1638.
NAD+ <=> NADP+. ATP + NAD+ <=> ADP + NADP+ (R00104, EC 2.7.1.23). Catalysed by NAD+ kinase: SiL_0035.
NAD+ <=> Nicotinamide. NAD+ + Histone N6-acetyl-L-lysine + H2O <=> Nicotinamide + Histone-L-lysine + O-Acetyl-ADP-ribose + H+ (R10633, EC 2.3.1.286). Catalysed by NAD-dependent protein deacetylase/lipoamidase: SiL_0259.
NAD+ <=> Nicotinamide. NAD+ + Protein N6-acetyl-L-lysine + H2O <=> Nicotinamide + Protein lysine + O-Acetyl-ADP-ribose + H+ (R10634, EC 2.3.1.286). Catalysed by NAD-dependent protein deacetylase/lipoamidase: SiL_0259.
dGDP <=> dGTP. dGTP + Pyruvate <=> dGDP + Phosphoenolpyruvate (R01858, EC 2.7.1.40). Catalysed by pyruvate kinase: SiL_1102.
dCDP <=> dCMP. ATP + dCMP <=> ADP + dCDP (R01665, EC 2.7.4.25). Catalysed by CMP/dCMP kinase: SiL_1305.
4-Methyl-2-oxopentanoate <=> 3-Methylbutanoyl-CoA. 4-Methyl-2-oxopentanoate + CoA + 2 Oxidized ferredoxin <=> 3-Methylbutanoyl-CoA + CO2 + 2 Reduced ferredoxin + H+ (R08566, EC 1.2.7.7). Catalysed by 2-oxoisovalerate ferredoxin oxidoreductase alpha subunit: SiL_0352.
Formate <=> CO2. Formate + NAD+ <=> H+ + CO2 + NADH (R00519, EC 1.17.1.9). Catalysed by formate dehydrogenase major subunit: SiL_1074, SiL_2323.
L-Citrulline <=> L-Arginine. L-Arginine + H2O <=> L-Citrulline + Ammonia (R00552, EC 3.5.3.6). Catalysed by arginine deiminase: SiL_0963.
4-Guanidinobutanamide <=> 4-Guanidinobutanoate. 4-Guanidinobutanamide + H2O <=> 4-Guanidinobutanoate + Ammonia (R03180, EC 3.5.1.4). Catalysed by amidase: SiL_0331.
Indole <=> L-Tryptophan. L-Serine + Indole <=> L-Tryptophan + H2O (R00674, EC 4.2.1.20). Catalysed by tryptophan synthase alpha chain: SiL_1190; tryptophan synthase beta chain: SiL_0965, SiL_1191.
D-Glucono-1,5-lactone <=> D-Glucose. D-Glucose + NADP+ <=> D-Glucono-1,5-lactone + NADPH + H+ (R07147, EC 1.1.1.359). Catalysed by aldose 1-dehydrogenase [NAD(P)+]: SiL_2009, SiL_2165, SiL_2203.
Thiamine <=> 5-(2-Hydroxyethyl)-4-methylthiazole + 4-Amino-5-hydroxymethyl-2-methylpyrimidine. Thiamine + H2O <=> 4-Amino-5-hydroxymethyl-2-methylpyrimidine + 5-(2-Hydroxyethyl)-4-methylthiazole + H+ (R02133, EC 3.5.99.2). Catalysed by thiaminase (transcriptional activator TenA): SiL_0023, SiL_2557.
4-Amino-5-aminomethyl-2-methylpyrimidine <=> 4-Amino-5-hydroxymethyl-2-methylpyrimidine. 4-Amino-5-aminomethyl-2-methylpyrimidine + H2O <=> 4-Amino-5-hydroxymethyl-2-methylpyrimidine + Ammonia (R09993, EC 3.5.99.2). Catalysed by thiaminase (transcriptional activator TenA): SiL_0023, SiL_2557.
Toluene <=> 4-Cresol. Toluene + NADH + H+ + Oxygen <=> 4-Cresol + NAD+ + H2O (R05666, EC 1.14.13.236). Catalysed by toluene monooxygenase system protein E: SiL_0415.
3-Oxopimeloyl-CoA <=> Glutaryl-CoA. 3-Oxopimeloyl-CoA + CoA <=> Glutaryl-CoA + Acetyl-CoA (R05586, EC 2.3.1.16). Catalysed by acetyl-CoA acyltransferase: SiL_0278.
Biotin <=> Biotinyl-5'-AMP. ATP + Biotin <=> Diphosphate + Biotinyl-5'-AMP (R01074, EC 6.3.4.15). Catalysed by BirA family transcriptional regulator, biotin operon repressor / biotin---[acetyl-CoA-carboxylase] ligase: SiL_1352.
Biotinyl-5'-AMP <=> Holo-[carboxylase]. Biotinyl-5'-AMP + Apo-[carboxylase] <=> AMP + Holo-[carboxylase] (R05145, EC 6.3.4.15). Catalysed by BirA family transcriptional regulator, biotin operon repressor / biotin---[acetyl-CoA-carboxylase] ligase: SiL_1352.
Starch <=> alpha-D-Glucose. Starch + H2O <=> D-Glucose + Starch (R01790, EC 3.2.1.3). Catalysed by glucoamylase: SiL_0253.
Starch <=> Dextrin. Starch <=> Dextrin + Maltose (R02112, EC 3.2.1.1). Catalysed by alpha-amylase: SiL_1096.
Maltodextrin <=> Maltose. Maltodextrin + H2O <=> Maltose (R11262, EC 3.2.1.1). Catalysed by alpha-amylase: SiL_1096.
Maltose <=> D-Glucose. Maltose + H2O <=> 2 D-Glucose (R00028, EC 3.2.1.20). Catalysed by alpha-glucosidase: SiL_2157.
S-Adenosyl-L-homocysteine <=> S-Inosyl-L-homocysteine. S-Adenosyl-L-homocysteine + H2O <=> S-Inosyl-L-homocysteine + Ammonia (R00193, EC 3.5.4.28). Catalysed by 5-methylthioadenosine/S-adenosylhomocysteine deaminase: SiL_1337.
4a-Hydroxytetrahydrobiopterin <=> Dihydrobiopterin. 4a-Hydroxytetrahydrobiopterin <=> Dihydrobiopterin + H2O (R04734, EC 4.2.1.96). Catalysed by 4a-hydroxytetrahydrobiopterin dehydratase: SiL_0005.
Naringenin 7-O-beta-D-glucoside <=> Naringin. Naringin + H2O <=> Naringenin 7-O-beta-D-glucoside + beta-L-Rhamnose (R13064, EC 3.2.1.40). Catalysed by alpha-L-rhamnosidase: SiL_2179.
(2R)-3-Sulfolactate <=> Pyruvate. (2R)-3-Sulfolactate <=> Pyruvate + HSO3- (R07633, EC 4.4.1.24). Catalysed by (2R)-sulfolactate sulfo-lyase subunit alpha: SiL_0462; (2R)-sulfolactate sulfo-lyase subunit beta: SiL_0463.
Reduced FMN <=> Dimethylbenzimidazole. Reduced FMN + Oxygen <=> Dimethylbenzimidazole + D-Erythrose 4-phosphate + H2O (R09083, EC 1.13.11.79). Catalysed by 5,6-dimethylbenzimidazole synthase: SiL_2588.
Reduced FMN <=> Prenylated FMNH2. Dimethylallyl phosphate + Reduced FMN <=> Prenylated FMNH2 + Orthophosphate (R11225, EC 2.5.1.129). Catalysed by flavin prenyltransferase: SiL_1556.
Molybdoenzyme molybdenum cofactor <=> Guanylyl molybdenum cofactor. Molybdoenzyme molybdenum cofactor + GTP <=> Guanylyl molybdenum cofactor + Diphosphate (R11581, EC 2.7.7.77). Catalysed by molybdenum cofactor guanylyltransferase: SiL_1339.
Molybdoenzyme molybdenum cofactor <=> Cytidylyl molybdenum cofactor. Molybdoenzyme molybdenum cofactor + CTP <=> Cytidylyl molybdenum cofactor + Diphosphate (R11582, EC 2.7.7.76). Catalysed by molybdenum cofactor cytidylyltransferase: SiL_0215.
Propanoate <=> Propanoyl-CoA. ATP + Propanoate + CoA <=> ADP + Orthophosphate + Propanoyl-CoA (R00920, EC 6.2.1.13). Catalysed by acetate---CoA ligase (ADP-forming): SiL_0694.
Propanoate <=> Propanoyl-CoA. ATP + Propanoate + CoA <=> AMP + Diphosphate + Propanoyl-CoA (R00925, EC 6.2.1.1). Catalysed by acetyl-CoA synthetase: SiL_0033, SiL_0724, SiL_0747, SiL_0756, SiL_0907, SiL_2295.
myo-Inositol 4-phosphate <=> myo-Inositol. myo-Inositol 4-phosphate + H2O <=> myo-Inositol + Orthophosphate (R01186, EC 3.1.3.25). Catalysed by myo-inositol-1(or 4)-monophosphatase: SiL_0202.
5-Hydroxy-N-formylkynurenine <=> 5-Hydroxykynurenine. 5-Hydroxy-N-formylkynurenine + H2O <=> 5-Hydroxykynurenine + Formate (R04911, EC 3.5.1.9). Catalysed by arylformamidase: SiL_2141.
3,4-Dihydroxymandelaldehyde <=> 3,4-Dihydroxyphenylethyleneglycol. 3,4-Dihydroxyphenylethyleneglycol + NAD+ <=> 3,4-Dihydroxymandelaldehyde + NADH + H+ (R04880, EC 1.1.1.1). Catalysed by alcohol dehydrogenase, propanol-preferring: SiL_0282, SiL_0426.
Creatinine <=> Creatine. Creatinine + H2O <=> Creatine (R01884, EC 3.5.2.10). Catalysed by creatinine amidohydrolase: SiL_2314.
Creatinine <=> N-Methylhydantoin. Creatinine + H2O <=> N-Methylhydantoin + Ammonia (R02922, EC 3.5.4.21). Catalysed by cytosine/creatinine deaminase: SiL_2388.
N-Methylhydantoin <=> N-Carbamoylsarcosine. ATP + N-Methylhydantoin + 2 H2O <=> ADP + Orthophosphate + N-Carbamoylsarcosine (R03187, EC 3.5.2.14). Catalysed by N-methylhydantoinase A: SiL_0573, SiL_2261; N-methylhydantoinase B: SiL_0572, SiL_2262.
L-Glutamate 5-semialdehyde <=> L-Glutamate. L-Glutamate 5-semialdehyde + NAD+ + H2O <=> L-Glutamate + NADH + H+ (R00245, EC 1.2.1.88). Catalysed by 1-pyrroline-5-carboxylate dehydrogenase: SiL_0430.
Lactose <=> alpha-D-Glucose + D-Galactose. Lactose + H2O <=> alpha-D-Glucose + D-Galactose (R01678, EC 3.2.1.23). Catalysed by beta-galactosidase: SiL_2186.
sn-Glycerol 3-phosphate <=> Glycerol. ATP + Glycerol <=> ADP + sn-Glycerol 3-phosphate (R00847, EC 2.7.1.30). Catalysed by glycerol kinase: SiL_0536.
sn-Glycerol 3-phosphate <=> Glycerone phosphate. sn-Glycerol 3-phosphate + FAD <=> Glycerone phosphate + FADH2 (R00848, EC 1.1.5.3). Catalysed by glycerol-3-phosphate dehydrogenase: SiL_0302; glycerol-3-phosphate dehydrogenase subunit C: SiL_2510.
1,2-Diacyl-sn-glycerol <=> 3-D-Glucosyl-1,2-diacylglycerol. UDP-glucose + 1,2-Diacyl-sn-glycerol <=> UDP + 3-D-Glucosyl-1,2-diacylglycerol (R02689, EC 2.4.1.336). Catalysed by 1,2-diacylglycerol 3-beta-glucosyltransferase: SiL_0175.
[Glycine cleavage system H]-N6-octanoyl-L-lysine <=> Dihydrolipoylprotein (R12691). Catalysed by lipoyl synthase: SiL_0994; lipoyl synthase: SiL_0992.
N-Acetyl-D-glucosamine 6-phosphate <=> D-Glucosamine 6-phosphate. N-Acetyl-D-glucosamine 6-phosphate + H2O <=> D-Glucosamine 6-phosphate + Acetate (R02059, EC 3.5.1.25). Catalysed by N-acetylglucosamine-6-phosphate deacetylase: SiL_2482.
D-Glucose 6-phosphate <=> D-Fructose 6-phosphate (R00771, EC 5.3.1.9). Catalysed by glucose/mannose-6-phosphate isomerase: SiL_0091.
D-Glucose 6-phosphate <=> 1D-myo-Inositol 3-phosphate (R07324, EC 5.5.1.4). Catalysed by myo-inositol-1-phosphate synthase: SiL_1193, SiL_1660.
Lactosylceramide <=> Glucosylceramide. Lactosylceramide + H2O <=> Glucosylceramide + D-Galactose (R03355, EC 3.2.1.23). Catalysed by beta-galactosidase: SiL_2186.
Glutathione <=> Cys-Gly. Glutathione + H2O <=> Cys-Gly + L-Glutamate (R00494, EC 3.4.19.13). Catalysed by gamma-glutamyltranspeptidase / glutathione hydrolase: SiL_1996.
Glutathione <=> (5-L-Glutamyl)-L-amino acid. Glutathione + L-Amino acid <=> Cys-Gly + (5-L-Glutamyl)-L-amino acid (R01262, EC 2.3.2.2). Catalysed by gamma-glutamyltranspeptidase / glutathione hydrolase: SiL_1996.
R-S-Glutathione <=> R-S-Cysteinylglycine. R-S-Glutathione + H2O <=> R-S-Cysteinylglycine + L-Glutamate (R03916, EC 2.3.2.2). Catalysed by gamma-glutamyltranspeptidase / glutathione hydrolase: SiL_1996.
Peptide <=> L-Proline. Peptide + H2O <=> L-Proline + Peptide (R00135, EC 3.4.11.5). Catalysed by proline iminopeptidase: SiL_2095.
L-Asparagine <=> L-Aspartate. L-Asparagine + H2O <=> L-Aspartate + Ammonia (R00485, EC 3.5.1.1). Catalysed by L-asparaginase / beta-aspartyl-peptidase: SiL_0138.
ITP <=> IDP. ITP + H2O <=> IDP + Orthophosphate (R00719, EC 3.6.1.73). Catalysed by inosine/xanthosine triphosphatase: SiL_0047.
ITP <=> IMP. ITP + H2O <=> IMP + Diphosphate (R00720, EC 3.6.1.66). Catalysed by XTP/dITP diphosphohydrolase: SiL_1563.
ITP <=> IDP. ATP + IDP <=> ADP + ITP (R00722, EC 2.7.4.6). Catalysed by nucleoside-diphosphate kinase: SiL_1759.
Ethanol <=> Acetaldehyde. Ethanol + NAD+ <=> Acetaldehyde + NADH + H+ (R00754, EC 1.1.1.1). Catalysed by alcohol dehydrogenase, propanol-preferring: SiL_0282, SiL_0426.
D-Sorbitol <=> D-Fructose. D-Sorbitol + NAD+ <=> D-Fructose + NADH + H+ (R00875, EC 1.1.1.14). Catalysed by L-iditol 2-dehydrogenase: SiL_1983.
Dolichyl phosphate D-mannose <=> GDP-mannose + Dolichyl phosphate. GDP-mannose + Dolichyl phosphate <=> GDP + Dolichyl phosphate D-mannose (R01009, EC 2.4.1.83). Catalysed by dolichol-phosphate mannosyltransferase: SiL_1979.
D-Ribose <=> D-Ribose 5-phosphate. ATP + D-Ribose <=> ADP + D-Ribose 5-phosphate (R01051, EC 2.7.1.15). Catalysed by ribokinase: SiL_0230, SiL_1965.
ADP-ribose <=> D-Ribose 5-phosphate. ADP-ribose + H2O <=> AMP + D-Ribose 5-phosphate (R01054, EC 3.6.1.13, 3.6.1.-). Catalysed by ADP-ribose diphosphatase: SiL_2625.
2-Oxosuccinamate <=> Oxaloacetate. 2-Oxosuccinamate + H2O <=> Oxaloacetate + Ammonia (R00348, EC 3.5.1.3). Catalysed by omega-amidase: SiL_1939.
5-Methylcytosine <=> Thymine. 5-Methylcytosine + H2O <=> Thymine + Ammonia (R01411, EC 3.5.4.1). Catalysed by cytosine/creatinine deaminase: SiL_2388.
2-Dehydro-3-deoxy-D-xylonate <=> D-Arabinonate. D-Arabinonate <=> 2-Dehydro-3-deoxy-D-xylonate + H2O (R03032, EC 4.2.1.5). Catalysed by D-arabinonate dehydratase: SiL_2089.
D-Arabinono-1,4-lactone <=> D-Arabinose. D-Arabinose + NADP+ <=> D-Arabinono-1,4-lactone + NADPH + H+ (R01575, EC 1.1.1.427). Catalysed by D-arabinose 1-dehydrogenase (NADP+): SiL_0583.
2-Dehydro-3-deoxy-D-xylonate <=> 2,5-Dioxopentanoate. 2-Dehydro-3-deoxy-D-xylonate <=> 2,5-Dioxopentanoate + H2O (R09186, EC 4.2.1.141). Catalysed by 2-dehydro-3-deoxy-D-arabinonate dehydratase: SiL_2093.
Cob(I)alamin <=> Cobamide coenzyme. ATP + Cob(I)alamin <=> Triphosphate + Cobamide coenzyme (R01492, EC 2.5.1.17). Catalysed by cob(I)alamin adenosyltransferase: SiL_1421, SiL_1616.
O-Acetyl-L-homoserine <=> L-Homocysteine. O-Acetyl-L-homoserine + Thiosulfate + Thioredoxin + H+ <=> L-Homocysteine + Sulfite + Thioredoxin disulfide + Acetate (R02026). Catalysed by cystathionine gamma-synthase: SiL_0158.
Nicotinamide D-ribonucleotide <=> NAD+. ATP + Nicotinamide D-ribonucleotide <=> Diphosphate + NAD+ (R00137, EC 2.7.7.1). Catalysed by nicotinamide-nucleotide adenylyltransferase: SiL_1735.
L-Rhamnonate <=> 2-Dehydro-3-deoxy-L-rhamnonate. L-Rhamnonate <=> 2-Dehydro-3-deoxy-L-rhamnonate + H2O (R03774, EC 4.2.1.90). Catalysed by L-rhamnonate dehydratase: SiL_0582.
beta-D-Fructose 6-phosphate <=> alpha-D-Glucose 6-phosphate. alpha-D-Glucose 6-phosphate <=> beta-D-Fructose 6-phosphate (R02740, EC 5.3.1.9). Catalysed by glucose/mannose-6-phosphate isomerase: SiL_0091.
2-Deoxy-D-ribose 5-phosphate <=> Deoxyribose. 2-Deoxy-D-ribose 5-phosphate + ADP <=> Deoxyribose + ATP (R02750, EC 2.7.1.15). Catalysed by ribokinase: SiL_0230, SiL_1965.
3-Oxoacyl-[acyl-carrier protein] <=> (3R)-3-Hydroxyacyl-[acyl-carrier protein]. (3R)-3-Hydroxyacyl-[acyl-carrier protein] + NADP+ <=> 3-Oxoacyl-[acyl-carrier protein] + NADPH + H+ (R02767, EC 1.1.1.100). Catalysed by 3-oxoacyl-[acyl-carrier protein] reductase: SiL_0085, SiL_0099, SiL_0281, SiL_1109, SiL_2097.
XTP <=> Xanthosine 5'-phosphate. XTP + H2O <=> Xanthosine 5'-phosphate + Diphosphate (R02720, EC 3.6.1.66). Catalysed by XTP/dITP diphosphohydrolase: SiL_1563.
Vinylacetyl-CoA <=> Crotonoyl-CoA (R03031, EC 5.3.3.3). Catalysed by 4-hydroxybutyryl-CoA dehydratase / vinylacetyl-CoA-Delta-isomerase: SiL_0284, SiL_2419.
O-Acetyl-L-homoserine <=> L-Cystathionine. O-Acetyl-L-homoserine + L-Cysteine <=> L-Cystathionine + Acetate (R03217, EC 2.5.1.48). Catalysed by cystathionine gamma-synthase: SiL_0158.
3-Hydroxyphenylacetate <=> 3,4-Dihydroxyphenylacetate. 3-Hydroxyphenylacetate + Oxygen + NADH + H+ <=> 3,4-Dihydroxyphenylacetate + NAD+ + H2O (R03299, EC 1.14.14.9). Catalysed by 4-hydroxyphenylacetate 3-monooxygenase: SiL_0742.
2-Carboxy-2,5-dihydro-5-oxofuran-2-acetate <=> 2-Oxo-2,3-dihydrofuran-5-acetate. 2-Carboxy-2,5-dihydro-5-oxofuran-2-acetate <=> 2-Oxo-2,3-dihydrofuran-5-acetate + CO2 (R03470, EC 4.1.1.44). Catalysed by 4-carboxymuconolactone decarboxylase: SiL_2278.
Carbamate <=> Carbamoyl phosphate. ATP + Carbamate <=> ADP + Carbamoyl phosphate (R01395, EC 6.3.5.5). Catalysed by carbamoyl-phosphate synthase large subunit: SiL_1372; carbamoyl-phosphate synthase small subunit: SiL_1373.
L-Selenocysteine <=> L-Alanine + Hydrogen selenide. L-Selenocysteine + Reduced acceptor <=> Hydrogen selenide + L-Alanine + Acceptor (R03599, EC 4.4.1.16). Catalysed by cysteine desulfurase / selenocysteine lyase: SiL_0032.
Phylloquinone <=> Phylloquinol. Phylloquinone + NADH + H+ <=> Phylloquinol + NAD+ (R03816, EC 1.6.5.2). Catalysed by NAD(P)H dehydrogenase (quinone): SiL_2064.
Glutaminyl-tRNA <=> L-Glutamyl-tRNA(Gln). Glutaminyl-tRNA + L-Glutamate + Orthophosphate + ADP <=> L-Glutamyl-tRNA(Gln) + L-Glutamine + ATP + H2O (R03905, EC 6.3.5.7). Catalysed by aspartyl-tRNA(Asn)/glutamyl-tRNA(Gln) amidotransferase subunit A: SiL_1129, SiL_1235; aspartyl-tRNA(Asn)/glutamyl-tRNA(Gln) amidotransferase subunit B: SiL_1755; aspartyl-tRNA(Asn)/glutamyl-tRNA(Gln) amidotransferase subunit C: SiL_1128; glutamyl-tRNA(Gln) amidotransferase subunit E: SiL_1150; glutamyl-tRNA(Gln) amidotransferase subunit D: SiL_1149.
2-Hydroxyglutarate <=> 2-Hydroxyglutaryl-CoA. Acetyl-CoA + 2-Hydroxyglutarate <=> Acetate + 2-Hydroxyglutaryl-CoA (R04000, EC 2.8.3.12). Catalysed by glutaconate CoA-transferase, subunit A: SiL_1024; glutaconate CoA-transferase, subunit B: SiL_1023.
3-Hydroxyisovaleryl-CoA <=> 3-Methylcrotonyl-CoA. 3-Hydroxyisovaleryl-CoA <=> 3-Methylcrotonyl-CoA + H2O (R04137, EC 4.2.1.17). Catalysed by enoyl-CoA hydratase: SiL_2529.
(2S,3S)-3-Hydroxy-2-methylbutanoyl-CoA <=> 2-Methylbut-2-enoyl-CoA. (2S,3S)-3-Hydroxy-2-methylbutanoyl-CoA <=> 2-Methylbut-2-enoyl-CoA + H2O (R04204, EC 4.2.1.17). Catalysed by enoyl-CoA hydratase: SiL_2529.
2-Methylbut-2-enoyl-CoA <=> (S)-2-Methylbutanoyl-CoA. (S)-2-Methylbutanoyl-CoA + Acceptor <=> 2-Methylbut-2-enoyl-CoA + Reduced acceptor (R03172, EC 1.3.8.7). Catalysed by acyl-CoA dehydrogenase: SiL_2071.
Phenylpropanoate <=> cis-3-(Carboxy-ethyl)-3,5-cyclo-hexadiene-1,2-diol. Phenylpropanoate + Oxygen + NADH + H+ <=> cis-3-(Carboxy-ethyl)-3,5-cyclo-hexadiene-1,2-diol + NAD+ (R06782, EC 1.14.12.19). Catalysed by 3-phenylpropionate/trans-cinnamate dioxygenase ferredoxin reductase component: SiL_0316.
L-Selenocysteine <=> L-Selenocystathionine. O-Phosphorylhomoserine + L-Selenocysteine <=> L-Selenocystathionine + Orthophosphate (R04944, EC 2.5.1.48). Catalysed by cystathionine gamma-synthase: SiL_0158.
Selenohomocysteine <=> L-Selenomethionine. Selenohomocysteine + 5-Methyltetrahydropteroyltri-L-glutamate <=> L-Selenomethionine + Tetrahydropteroyltri-L-glutamate (R09365, EC 2.1.1.14). Catalysed by 5-methyltetrahydropteroyltriglutamate--homocysteine methyltransferase: SiL_1584, SiL_1585.
L-Selenomethionine <=> Selenomethionyl-tRNA(Met). ATP + L-Selenomethionine + tRNA(Met) <=> AMP + Diphosphate + Selenomethionyl-tRNA(Met) (R04773, EC 6.1.1.10). Catalysed by methionyl-tRNA synthetase: SiL_1447.
L-Selenocysteine <=> L-Selenocystathionine. O-Succinyl-L-homoserine + L-Selenocysteine <=> L-Selenocystathionine + Succinate (R04946, EC 2.5.1.48). Catalysed by cystathionine gamma-synthase: SiL_0158.
D-Urobilinogen <=> Bilirubin beta-diglucuronide. Bilirubin beta-diglucuronide + 2 H2O + 3 Reduced acceptor <=> D-Urobilinogen + 2 D-Glucuronate + 3 Acceptor (R04979, EC 3.2.1.31). Catalysed by beta-glucuronidase: SiL_2168.
trans-3-Chloroallyl aldehyde <=> trans-3-Chloro-2-propene-1-ol. trans-3-Chloro-2-propene-1-ol + NAD+ <=> trans-3-Chloroallyl aldehyde + NADH + H+ (R05233, EC 1.1.1.1). Catalysed by alcohol dehydrogenase, propanol-preferring: SiL_0282, SiL_0426.
cis-3-Chloroallyl aldehyde <=> cis-3-Chloro-2-propene-1-ol. cis-3-Chloro-2-propene-1-ol + NAD+ <=> cis-3-Chloroallyl aldehyde + NADH + H+ (R05234, EC 1.1.1.1). Catalysed by alcohol dehydrogenase, propanol-preferring: SiL_0282, SiL_0426.
Chloroacetic acid <=> Glycolate. Chloroacetic acid + H2O <=> Glycolate + Hydrochloric acid (R05287, EC 3.8.1.2). Catalysed by 2-haloacid dehalogenase: SiL_0946.
2-Chloromaleylacetate <=> 2-Maleylacetate. 2-Chloromaleylacetate + NADH <=> 2-Maleylacetate + NAD+ + Cl- (R05355, EC 1.3.1.32). Catalysed by maleylacetate reductase: SiL_0273.
cis-2-Chloro-4-carboxymethylenebut-2-en-1,4-olide <=> 2-Chloromaleylacetate. cis-2-Chloro-4-carboxymethylenebut-2-en-1,4-olide + H2O <=> 2-Chloromaleylacetate (R05511, EC 3.1.1.45). Catalysed by carboxymethylenebutenolidase: SiL_0512.
Cobalt-precorrin 3 <=> Cobalt-precorrin 4. Cobalt-precorrin 3 + S-Adenosyl-L-methionine <=> Cobalt-precorrin 4 + S-Adenosyl-L-homocysteine (R05809, EC 2.1.1.131). Catalysed by precorrin-3B C17-methyltransferase / cobalt-factor III methyltransferase: SiL_0111.
(R)-Lipoate <=> Lipoyl-AMP. ATP + (R)-Lipoate <=> Diphosphate + Lipoyl-AMP (R07770, EC 6.3.1.20). Catalysed by lipoate---protein ligase: SiL_0995, SiL_1042, SiL_2060, SiL_2063.
4-Fluoromuconolactone <=> 2-Maleylacetate. 4-Fluoromuconolactone + H2O <=> 2-Maleylacetate + Hydrofluoric acid (R08121, EC 3.1.1.45). Catalysed by carboxymethylenebutenolidase: SiL_0512.
(R)-Lipoate <=> Enzyme N6-(lipoyl)lysine. ATP + (R)-Lipoate + [Lipoyl-carrier protein]-L-lysine <=> Protein N6-(lipoyl)lysine + AMP + Diphosphate (R11143, EC 6.3.1.20). Catalysed by lipoate---protein ligase: SiL_0995, SiL_1042, SiL_2060, SiL_2063.
(R)-Lipoate <=> Lipoylprotein. ATP + (R)-Lipoate + Glycine cleavage system H <=> Lipoylprotein + AMP + Diphosphate (R12433, EC 6.3.1.20). Catalysed by lipoate---protein ligase: SiL_0995, SiL_1042, SiL_2060, SiL_2063.
Dihydrolipoate <=> Dihydrolipoyl-AMP. ATP + Dihydrolipoate <=> Dihydrolipoyl-AMP + Diphosphate (R12434). Catalysed by lipoate---protein ligase: SiL_0995, SiL_1042, SiL_2060, SiL_2063.

Other genes on the map
SiL_1443: Archaeal/vacuolar-type H+-ATPase subunit A [K02117; EC 7.1.2.2, 7.2.2.1]
SiL_1442: Archaeal/vacuolar-type H+-ATPase subunit B [K02118]
SiL_1441: Archaeal/vacuolar-type H+-ATPase subunit D [K02120]
SiL_1444: Archaeal/vacuolar-type H+-ATPase subunit E [K02121]
SiL_1445: Archaeal/vacuolar-type H+-ATPase subunit F [K02122]
SiL_1446: Archaeal/vacuolar-type H+-ATPase subunit I [K02123]
SiL_1440: F0F1-type ATP synthase, subunit c/Archaeal/vacuolar-type H+-ATPase, subunit K [K02124]
SiL_2068: NADH:quinone reductase (non-electrogenic) [K03885; EC 1.6.5.9]
SiL_0682: TQO small subunit DoxA domain protein [K16936; EC 1.8.5.2]
SiL_0683: TQO small subunit DoxD [K16937; EC 1.8.5.2]
SiL_2499: Cytochrome b subunit of the bc complex [K24008]
SiL_2498: Heme/copper-type cytochrome/quinol oxidase, subunit 1 [K24009; EC 7.1.1.4]
SiL_2497: Heme/copper-type cytochrome/quinol oxidase, subunit 2 [K24010; EC 7.1.1.4]
SiL_2228: Heme/copper-type cytochrome/quinol oxidase, subunit 1 [K24011; EC 7.1.1.4]

The pathway described above: Metabolic pathways - Saccharolobus islandicus LAL14/1
KEGG pathway sic01100

Modules complete in this genome
Shikimate pathway, phosphoenolpyruvate + erythrose-4P => chorismate (M00022)
Tryptophan biosynthesis, chorismate => tryptophan (M00023)
C10-C20 isoprenoid biosynthesis, bacteria (M00364)
C10-C20 isoprenoid biosynthesis, archaea (M00365)
Lysine biosynthesis, mediated by LysW, 2-aminoadipate => lysine (M00031)
Adenine ribonucleotide biosynthesis, IMP => ADP,ATP (M00049)
De novo pyrimidine biosynthesis, glutamine (+ PRPP) => UMP (M00051)
Pyrimidine ribonucleotide biosynthesis, UMP => UDP/UTP,CDP/CTP (M00052)
Non-phosphorylative Entner-Doudoroff pathway, gluconate/galactonate => glycerate (M00309)
Deoxyribonucleotide biosynthesis, ADP/GDP/CDP/UDP => dATP/dGTP/dCTP/dUTP (M00053)
beta-Oxidation, acyl-CoA synthesis (M00086)
Succinate dehydrogenase, prokaryotes (M00149)
Citrate cycle, first carbon oxidation, oxaloacetate => 2-oxoglutarate (M00010)
Citrate cycle, second carbon oxidation, 2-oxoglutarate => oxaloacetate (M00011)
Glyoxylate cycle (M00012)
Glycolysis, core module involving three-carbon compounds (M00002)
Gluconeogenesis, oxaloacetate => fructose-6P (M00003)
PRPP biosynthesis, ribose-5P => PRPP (M00005)
Hydroxypropionate-hydroxybutylate cycle (M00375)
Citrate cycle (TCA cycle, Krebs cycle) (M00009)
Threonine biosynthesis, aspartate => homoserine => threonine (M00018)
C5 isoprenoid biosynthesis, mevalonate pathway (M00095)
Propanoyl-CoA metabolism, propanoyl-CoA => succinyl-CoA (M00741)
Ornithine biosynthesis, mediated by LysW, glutamate => ornithine (M00763)
Glycine cleavage system (M00621)
Semi-phosphorylative Entner-Doudoroff pathway, gluconate/galactonate => glycerate-3P (M00633)
Pentose phosphate pathway, archaea, fructose-6P => ribose-5P (M00580)
Leucine biosynthesis, 2-oxoisovalerate => 2-oxoisocaproate (M00432)
CAM (Crassulacean acid metabolism), dark (M00168)
Pyruvate oxidation, pyruvate => acetyl-CoA (M00307)
Arginine biosynthesis, ornithine => arginine (M00844)
dTDP-L-Rha biosynthesis, Glc-1P => dTDP-L-Rha (M00793)
Molybdenum cofactor biosynthesis, GTP => molybdenum cofactor (M00880)
UDP-GlcNAc biosynthesis, prokaryotes, Fru-6P => UDP-GlcNAc (M00909)
Pyridoxal phosphate biosynthesis, R5P + glyceraldehyde-3P + glutamine => pyridoxal-P (M00916)
UDP-GalNAc biosynthesis, Fru-6P => UDP-GalNAc (M01002)
GDP-Man biosynthesis, Fru-6P => GDP-Man (M01000)
Sulfur reduction, sulfur => sulfide (M00986)
